Path2Models BMID000000141928: Arachidonic acid metabolism
Organism: Pelagibacter ubique (strain HTCC1062)
2 reactions and 1 gene.
The model assigns no subsystems; reactions are grouped by the KEGG pathway of their KEGG reaction, so a group may be only a fragment of its pathway. Arrows are two-way because the pipeline did not curate directions.

reaction | equation | compartment | EC | gene rule | PMID
MNXR17089_i: Glutathione: 15-HPETE oxidoreductase | 15(S)-HPETE(1-) + 2 glutathione ⇌ glutathione disulfide(2-) + H2O + 15(S)-HETE(1-) | intracellular | 1.11.1.9 | SAR11_RS05020 [SAR11_1004] | -
MNXR60350_i: Glutathione: 5-HPETE oxidoreductase | 2 glutathione + 5(S)-HPTE ⇌ glutathione disulfide(2-) + H2O + 5-hydroxy-6E,8Z,11Z,14Z-icosatetraenoate | intracellular | 1.11.1.9 | SAR11_RS05020 [SAR11_1004] | -